One subsystem of 1437007.3 (emmamglass/PATHGENN), a genome-scale metabolic model of Streptococcus pyogenes STAB902: 5 reactions and 3 genes.
The model file names no subsystems; reactions are grouped by the subsystem or pathway that their identifiers have in BiGG, VMH, KEGG or MetaCyc, so a group may be only a fragment of its pathway.
The model names genes by KEGG entries, such as spg:SpyM3_1789. These are probably homologs, not this organism's own genes.

reaction | equation | compartment | EC | gene rule | PMID
rxn03706 | 4-Chlorocatechol + O2 → 5-Chloro-2-hydroxymuconic semialdehyde + H+ | cytosol | 1.13.11.2 | spg:SpyM3_1789 or too:C7K38_03785 | -
1,3,4,6-Tetrachloro-1,4-cyclohexadiene chlorohydrolase | 1,3,4,6-Tetrachloro-1,4-cyclohexadiene + H2O ⇌ H+ + Cl- + 2,4,5-Trichloro-2,5-cyclohexadiene-1-ol | cytosol | 3.8.1.5 | dia:Dtpsy_1592 | -
LINB2-RXN | 2,4,5-Trichloro-2,5-cyclohexadiene-1-ol + H2O ⇌ 2,5-Dichloro-2,5-cyclohexadiene-1,4-diol + H+ + Cl- | cytosol | 3.8.1.5 | dia:Dtpsy_1592 | -
beta-hexachlorocyclohexane halidohydrolase | beta-BHC + H2O ⇌ beta-2,3,4,5,6-Pentachlorocyclohexanol + H+ + Cl- | cytosol | 3.8.1.5 | dia:Dtpsy_1592 | -
beta-2,3,4,5,6-Pentachlorocyclohexanol halidohydrolase | H2O + beta-2,3,4,5,6-Pentachlorocyclohexanol ⇌ beta-2,3,5,6-Tetrachloro-1,4-cyclohexanediol + H+ + Cl- | cytosol | 3.8.1.5 | dia:Dtpsy_1592 | -

Subsystem: Chlorocyclohexane and chlorobenzene degradation